Arginine and proline metabolism in Homo sapiens
Subsystem of blankName (saracardoso/Metabolic_Models), a genome-scale metabolic model of Homo sapiens. It holds 65 reactions and 53 genes.

1. MAR03809, EC 2.1.3.3
   citrulline + H+ + Pi -> carbamoyl-phosphate + ornithine  (mitochondria)
   Genes: OTC
   Evidence: PMID 12788037, 893420 Closed in the default model.

2. MAR03807, EC 2.6.1.13
   AKG + ornithine <-> glutamate + L-glutamate 5-semialdehyde  (mitochondria)
   Genes: OAT
   Evidence: PMID 11465067, 3816496, 6819292

3. MAR03806, EC 1.5.1.12
   glutamate + 2 H+ + NADH <-> H2O + L-glutamate 5-semialdehyde + NAD+  (mitochondria)
   Genes: ALDH4A1
   Evidence: PMID 1286669, 2211729

4. MAR03895, EC 2.7.2.11
   ATP + glutamate -> ADP + glutamyl-5-phosphate  (mitochondria)
   Genes: ALDH18A1
   Evidence: PMID 10736367, 8761662 Closed in the default model.

5. MAR03897, EC 1.2.1.41
   glutamyl-5-phosphate + H+ + NADPH -> L-glutamate 5-semialdehyde + NADP+ + Pi  (mitochondria)
   Genes: ALDH18A1
   Evidence: PMID 10736367, 8761662 Closed in the default model.

6. MAR08416
   acetyl-CoA + glutamate -> CoA + H+ + N-acetyl-L-glutamate  (mitochondria)
   Genes: NAGS Closed in the default model.

7. MAR03816, EC 3.5.3.1
   arginine + H2O -> ornithine + urea  (cytosol)
   Genes: ARG2 or ARG1
   Evidence: PMID 12055339, 3583682, 743206, 9144563

8. MAR04212, EC 4.1.1.17
   H+ + ornithine -> CO2 + putrescine  (cytosol)
   Genes: ODC1
   Evidence: PMID 10623504, 15670771, 6853503, 8608396

9. MAR04075, EC 2.5.1.16
   putrescine + S-adenosylmethioninamine -> 5-methylthioadenosine + H+ + spermidine  (cytosol)
   Genes: SRM
   Evidence: PMID 2730590, 3109311

10. MAR05384, EC 2.4.2.28
   5-methylthioadenosine + Pi -> adenine + methylthioribose-1p  (cytosol)
   Genes: MTAP
   Evidence: PMID 1903946, 415762, 5378381, 7732755 Closed in the default model.

11. MAR04077, EC 2.5.1.16, 2.5.1.22
   S-adenosylmethioninamine + spermidine -> 5-methylthioadenosine + H+ + spermine  (cytosol)
   Genes: SMS or SRM
   Evidence: PMID 2730590, 3109311

12. MAR06938, EC 2.3.1.57
   CoA + H+ + N1-acetylspermidine <-> acetyl-CoA + spermidine  (cytosol)
   Genes: SAT1 or SAT2
   Evidence: PMID 10978316

13. MAR06940
   CoA + H+ + N8-acetylspermidine <-> acetyl-CoA + spermidine  (cytosol)

14. MAR08603, EC 2.3.1.57
   acetyl-CoA + putrescine -> CoA + H+ + N-acetylputrescine  (cytosol)
   Genes: SAT1 or SAT2

15. MAR08604, EC 1.4.3.4
   H2O + N-acetylputrescine + O2 -> H+ + H2O2 + N4-acetylaminobutanal + NH3  (cytosol)
   Genes: AOC1 or MAOB or AOC3 or AOC2 or MAOA

16. MAR08605, EC 1.2.1.3
   H2O + N4-acetylaminobutanal + NAD+ -> 4-acetamidobutanoate + 2 H+ + NADH  (cytosol)
   Genes: ALDH3A2 or ALDH2 or ALDH1B1 or ALDH9A1 or ALDH7A1

17. MAR08606, EC 1.4.3.22
   H2O + O2 + putrescine -> 4-aminobutanal + H+ + H2O2 + NH3  (cytosol)
   Genes: AOC1 or AOC2 Closed in the default model.

18. MAR08425, EC 3.5.1.14
   H2O + N-acetylornithine <-> acetate + ornithine  (cytosol)
   Genes: ABHD14A-ACY1 or ACY1

19. MAR03832, EC 3.5.3.6
   arginine + H2O -> citrulline + H+ + NH3  (cytosol) Closed in the default model.

20. MAR03956, EC 4.2.1.1
   CO2 + H2O -> H+ + HCO3-  (mitochondria)
   Genes: CA5B or CA5A

21. MAR04073, EC 4.1.1.50
   H+ + SAM -> CO2 + S-adenosylmethioninamine  (cytosol)
   Genes: AMD1
   Evidence: PMID 1764068

22. MAR04190, EC 1.14.13.39
   arginine + H+ + NADPH + O2 -> H2O + N-(omega)-hydroxyarginine + NADP+  (cytosol)
   Genes: NOS2 or NOS1 or NOS3
   Evidence: PMID 11125020, 7515853 Closed in the default model.

23. MAR03993, EC 1.14.13.39
   2 N-(omega)-hydroxyarginine + NADPH + 2 O2 -> 2 citrulline + H+ + 2 H2O + NADP+ + 2 NO  (cytosol)
   Genes: NOS2 or NOS1 or NOS3 Closed in the default model.

24. MAR04191, EC 4.1.1.19
   arginine + H+ -> agmatine + CO2  (mitochondria)
   Genes: AZIN2
   Evidence: PMID 10800966, 14738999 Closed in the default model.

25. MAR04424, EC 3.5.3.11
   agmatine + H2O -> putrescine + urea  (mitochondria)
   Genes: AGMAT
   Evidence: PMID 11804860, 14648699 Closed in the default model.

26. MAR04422, EC 4.1.1.17
   H+ + ornithine -> CO2 + putrescine  (extracellular)
   Genes: ODC1
   Evidence: PMID 10623504, 15670771, 6853503, 8608396

27. MAR04423, EC 1.4.3.10, 1.4.3.6
   H2O + O2 + putrescine -> 4-aminobutanal + H+ + H2O2 + NH3  (extracellular)
   Genes: AOC1 or AOC3 or AOC2
   Evidence: PMID 12072962, 15795708, 17006978, 6403048 Closed in the default model.

28. MAR04583, EC 2.1.1.2
   creatine + H+ + SAH <-> guanidinoacetate + SAM  (cytosol)
   Genes: GAMT
   Evidence: PMID 11165387, 12969151, 13192118, 15465786, 8547310

29. MAR06932, EC 1.4.3.6, 1.4.3.21, 1.4.3.22
   H2O + O2 + spermine -> H+ + H2O2 + NH3 + spermine monoaldehyde  (extracellular)
   Genes: AOC1 or AOC3 or AOC2
   Evidence: PMID 7040832, 10047787 Closed in the default model.

30. MAR06935, EC 1.4.3.6, 1.4.3.21, 1.4.3.22
   H2O + O2 + spermine monoaldehyde -> H+ + H2O2 + NH3 + spermine dialdehyde  (extracellular)
   Genes: AOC1 or AOC3 or AOC2
   Evidence: PMID 10047787, 7040832 Closed in the default model.

31. MAR06942, EC 1.4.3.6, 1.4.3.21, 1.4.3.22
   H2O + O2 + spermidine -> H+ + H2O2 + NH3 + spermidine monoaldehyde 1  (extracellular)
   Genes: AOC1 or AOC3 or AOC2
   Evidence: PMID 10047787, 7040832 Closed in the default model.

32. MAR06948, EC 1.4.3.6, 1.4.3.21, 1.4.3.22
   H2O + O2 + spermidine monoaldehyde 1 -> H+ + H2O2 + NH3 + spermidine dialdehyde  (extracellular)
   Genes: AOC1 or AOC3 or AOC2
   Evidence: PMID 7040832, 10047787 Closed in the default model.

33. MAR06945, EC 1.4.3.6, 1.4.3.21, 1.4.3.22
   H2O + O2 + spermidine -> H+ + H2O2 + NH3 + spermidine monoaldehyde 2  (extracellular)
   Genes: AOC1 or AOC3 or AOC2
   Evidence: PMID 7040832, 10047787 Closed in the default model.

34. MAR06951, EC 1.4.3.6, 1.4.3.21, 1.4.3.22
   H2O + O2 + spermidine monoaldehyde 2 -> H+ + H2O2 + NH3 + spermidine dialdehyde  (extracellular)
   Genes: AOC1 or AOC3 or AOC2
   Evidence: PMID 10047787, 7040832 Closed in the default model.

35. MAR06966, EC 2.5.1.46
   1,3-diaminopropane + 1-pyrroline -> dehydrospermidine  (cytosol)
   Genes: DHPS
   Evidence: PMID 9188485, 9188485, 9188485, 9188485 Closed in the default model.

36. MAR06965, EC 2.5.1.46
   dehydrospermidine + H+ + NADH -> NAD+ + spermidine  (cytosol)
   Genes: DHPS
   Evidence: PMID 9188485, 9188485, 9188485, 9188485 Closed in the default model.

37. MAR08426, EC 3.5.3.1
   arginine + H2O -> ornithine + urea  (mitochondria)
   Genes: ARG2 or ARG1 Closed in the default model.

38. MAR08427, EC 2.7.3.2
   ADP + creatine-phosphate + H+ -> ATP + creatine  (mitochondria)
   Genes: CKM or CKMT2 or CKB or CKMT1A or CKMT1B Closed in the default model.

39. MAR08431
   creatine-phosphate -> creatinine + Pi  (cytosol)

40. MAR08432, EC 1.5.8.3
   FAD + sarcosine + THF -> 5,10-methylene-THF + FADH2 + glycine  (mitochondria)
   Genes: SARDH Closed in the default model.

41. 2, 3-Diketo-5-Methylthio-1-Phosphopentane Degradation Reaction (MAR00251)
   2,3-diketo-5-methylthiopentyl-1-phosphate + H2O + O2 -> 4-methylthio-2-oxobutanoic acid + formate + 2 H+ + Pi  (cytosol)
   Evidence: PMID 2543672 Closed in the default model.

42. MAR08607
   4-methylthio-2-oxobutanoic acid + glutamine + 2 H+ -> glutamate + methionine  (cytosol) Closed in the default model.

43. L-Arginine, NADPH:Oxygen Oxidoreductase (Nitric-Oxide-Forming) (MAR02023), EC 1.14.13.39
   arginine + 2 NADPH + 2 O2 -> citrulline + 2 H2O + 2 NADP+ + NO  (cytosol)
   Genes: NOS2 or NOS1 or NOS3
   Evidence: PMID 11125020, 7515853

44. MAR03819, EC 1.5.1.12
   1-pyrroline-5-carboxylate + H+ + H2O -> L-glutamate 5-semialdehyde  (cytosol)
   Genes: ALDH4A1 Closed in the default model.

45. MAR03820, EC 1.5.1.12
   1-pyrroline-5-carboxylate + H+ + H2O -> L-glutamate 5-semialdehyde  (mitochondria)
   Genes: ALDH4A1
   Evidence: PMID 1286669, 2211729, 8621661 Closed in the default model.

46. MAR03833, EC 1.5.1.2
   1-pyrroline-5-carboxylate + 2 H+ + NADPH -> NADP+ + proline  (cytosol)
   Genes: PYCR3 or PYCR2 or PYCR1 or LEFTY1
   Evidence: PMID 12514185, 2722838, 3768405, 6250440 Closed in the default model.

47. MAR04776, EC 1.14.11.2
   AKG + O2 + proline -> CO2 + succinate + trans-4-hydroxy-L-proline  (cytosol)
   Genes: P4HA2 or P4HA1 or P4HA3 Closed in the default model.

48. MAR04778, EC 1.5.1.2
   NAD+ + trans-4-hydroxy-L-proline -> 2 H+ + L-1-pyrroline-3-hydroxy-5-carboxylate + NADH  (cytosol)
   Genes: PYCR3 or PYCR2 or PYCR1 or LEFTY1
   Evidence: PMID 12514185, 3768405, 6250440, 675382 Closed in the default model.

49. MAR04780, EC 1.5.1.2
   NADP+ + trans-4-hydroxy-L-proline -> 2 H+ + L-1-pyrroline-3-hydroxy-5-carboxylate + NADPH  (cytosol)
   Genes: PYCR3 or PYCR2 or PYCR1 or LEFTY1
   Evidence: PMID 12514185, 3768405, 6250440, 675382 Closed in the default model.

50. MAR08610, EC 1.5.99.8
   FAD + proline -> 1-pyrroline-5-carboxylate + FADH2 + H+  (cytosol)
   Genes: PRODH2 Closed in the default model.

51. MAR03835, EC 1.5.1.2
   1-pyrroline-5-carboxylate + 2 H+ + NADH -> NAD+ + proline  (cytosol)
   Genes: PYCR3 or PYCR2 or PYCR1 or LEFTY1
   Evidence: PMID 12376638, 12514185, 16730026, 3768405, 6250440, 9003320 Closed in the default model.

52. MAR03837, EC 1.5.1.2
   1-pyrroline-5-carboxylate + 2 H+ + NADH -> NAD+ + proline  (mitochondria)
   Genes: PYCR3 or PYCR2 or PYCR1 or LEFTY1 Closed in the default model.

53. MAR04777, EC 1.14.11.2
   AKG + O2 + proline -> CO2 + succinate + trans-4-hydroxy-L-proline  (mitochondria)
   Genes: P4HA2 or P4HA1 or P4HA3 Closed in the default model.

54. MAR04779, EC 1.5.1.2
   NAD+ + trans-4-hydroxy-L-proline -> 2 H+ + L-1-pyrroline-3-hydroxy-5-carboxylate + NADH  (mitochondria)
   Genes: PYCR3 or PYCR2 or PYCR1 or LEFTY1
   Evidence: PMID 12514185, 3768405, 6250440, 675382 Closed in the default model.

55. MAR04784, EC 1.5.1.12
   2 H2O + L-1-pyrroline-3-hydroxy-5-carboxylate + NAD+ -> H+ + L-erythro-4-hydroxyglutamate + NADH  (mitochondria)
   Genes: ALDH4A1
   Evidence: PMID 1286669, 15535970, 2211729 Closed in the default model.

56. MAR04786, EC 2.6.1.1, 2.6.1.23
   AKG + L-erythro-4-hydroxyglutamate -> 4-hydroxy-2-oxoglutarate + glutamate  (mitochondria)
   Genes: GOT1 or GOT2 Closed in the default model.

57. MAR04787, EC 4.1.3.16
   4-hydroxy-2-oxoglutarate -> glyoxalate + pyruvate  (mitochondria)
   Genes: HOGA1

58. MAR08097, EC 1.5.1.12
   2 H+ + L-erythro-4-hydroxyglutamate + NADH -> H2O + L-4-hydroxyglutamate semialdehyde + NAD+  (mitochondria)
   Genes: ALDH4A1 Closed in the default model.

59. MAR08098, EC 2.6.1.21
   L-erythro-4-hydroxyglutamate + OAA -> 4-hydroxy-2-oxoglutarate + aspartate  (mitochondria)
   Genes: GOT2

60. MAR04785, EC 1.5.1.12
   2 H2O + L-1-pyrroline-3-hydroxy-5-carboxylate + NADP+ -> H+ + L-erythro-4-hydroxyglutamate + NADPH  (mitochondria)
   Genes: ALDH4A1
   Evidence: PMID 1286669, 2211729

61. MAR08096, EC 1.5.1.12
   H+ + H2O + L-1-pyrroline-3-hydroxy-5-carboxylate -> L-4-hydroxyglutamate semialdehyde  (mitochondria)
   Genes: ALDH4A1 Closed in the default model.

62. MAR04781, EC 1.5.1.2
   NADP+ + trans-4-hydroxy-L-proline -> 2 H+ + L-1-pyrroline-3-hydroxy-5-carboxylate + NADPH  (mitochondria)
   Genes: PYCR3 or PYCR2 or PYCR1 or LEFTY1
   Evidence: PMID 12514185, 3768405, 6250440, 675382

63. MAR08611, EC 1.5.99.8
   FAD + proline -> 1-pyrroline-5-carboxylate + FADH2 + H+  (mitochondria)
   Genes: PRODH or PRODH2 Closed in the default model.

64. MAR03838, EC 1.5.99.8
   1-pyrroline-5-carboxylate + H+ + ubiquinol -> proline + ubiquinone  (mitochondria)
   Genes: PRODH or PRODH2
   Evidence: PMID 18506409 Closed in the default model.

65. MAR08609, EC 1.5.1.2
   1-pyrroline-5-carboxylate + 2 H+ + NADPH -> NADP+ + proline  (mitochondria)
   Genes: PYCR3 or PYCR2 or PYCR1 or LEFTY1 Closed in the default model.